A KEGG organism pathway
Organism: Rhodoferax sp. AJA081-3 (Prokaryotes > Bacteria > Betaproteobacteria > Rhodoferax)
Derived from the reference map by orthology, which does not show that the pathway is active here.

## Reactions
  3-Oxo-OPC8-CoA => OPC6-CoA. OPC6-CoA + Acetyl-CoA <=> CoA + 3-Oxo-OPC8-CoA (R07891, EC 2.3.1.16). Catalysed by acetyl-CoA acyltransferase: HZ993_01835, HZ993_18210.
  3-Oxo-OPC6-CoA => OPC4-CoA. OPC4-CoA + Acetyl-CoA <=> CoA + 3-Oxo-OPC6-CoA (R07895, EC 2.3.1.16). Catalysed by acetyl-CoA acyltransferase: HZ993_01835, HZ993_18210.
  3-Oxo-OPC4-CoA => (+)-7-Isojasmonic acid CoA. (+)-7-Isojasmonic acid CoA + Acetyl-CoA <=> CoA + 3-Oxo-OPC4-CoA (R07899, EC 2.3.1.16). Catalysed by acetyl-CoA acyltransferase: HZ993_01835, HZ993_18210.

This pathway is alpha-Linolenic acid metabolism - Rhodoferax sp. AJA081-3.
KEGG pathway rhoa00592
Class: Metabolism > Lipid metabolism
